176279.9 (emmamglass/PATHGENN): Cysteine and methionine metabolism
Organism: Staphylococcus epidermidis RP62A
27 reactions and 30 genes.
The model file names no subsystems; reactions are grouped by the subsystem or pathway that their identifiers have in BiGG, VMH, KEGG or MetaCyc, so a group may be only a fragment of its pathway.
The model names genes by KEGG entries, such as ser:SERP0036. These are probably homologs, not this organism's own genes.

- L-Cystine + H2O <=> Thiocysteine + NH3 + Pyruvate in the cytosol. L-Cystine L-Cysteine-Lyase (Deaminating) (EC 4.4.1.1, 4.4.1.8), encoded by ser:SERP0036 or fpe:Ferpe_0257 or ser:SERP0095.
- L-Serine + Acetyl-CoA <=> CoA + O-Acetyl-L-serine in the cytosol. Serine Acetyltransferase (EC 2.3.1.30), encoded by pru:PRU_2687 or ser:SERP0169 or mpl:Mpal_1220.
- H2S + O-Acetyl-L-serine => Acetate + L-Cysteine in the cytosol. Cysteine Synthase (EC 2.5.1.47, 2.5.1.65), encoded by pfla:Pflav_073950 or ser:SERP0152 or stc:str0846.
- L-Cysteine + H2O => NH3 + H2S + Pyruvate + H+ in the cytosol. L-Cysteine Hydrogen-Sulfide-Lyase (Deaminating; Pyruvate-Forming) (EC 4.1.99.1, 4.4.1.1, 4.4.1.28), encoded by ser:SERP0036 or fpe:Ferpe_0257 or ser:SERP0095.
- O-Acetyl-L-homoserine + H2S => Acetate + Homocysteine in the cytosol. O-Acetyl-L-Homoserine:Hydrogen Sulfide S-(3-Amino-3-Carboxypropyl)Transferase (EC 2.5.1.49, 4.2.99.10), encoded by gfe:Gferi_06120.
- 5-Methyltetrahydrofolate + Homocysteine <=> L-Methionine + Tetrahydrofolate in the cytosol. 5-Methyltetrahydrofolate:L-homocysteine S-methyltransferase (EC 2.1.1.13), encoded by daa:AKL17_2636 or sagr:SAIL_20510.
- 4-methylthio 2-oxobutyrate + L-Glutamate <=> L-Methionine + 2-Oxoglutarate in the cytosol. 2-keto-4-methylthiobutyrate transamination (EC 2.6.1.5, 2.6.1.57), encoded by mdv:C5Q96_00430 or seps:DP17_1062.
- L-Cysteate + 2-Oxoglutarate <=> 3-Sulfopyruvate + L-Glutamate in the cytosol. L-Cysteate:2-oxoglutarate aminotransferase (EC 2.6.1.1), encoded by got:AXE85_04365.
- 3-Sulfinoalanine + 2-Oxoglutarate <=> 3-Sulfinopyruvate + L-Glutamate in the cytosol. 3-Sulfino-L-Alanine:2-Oxoglutarate Aminotransferase (EC 2.6.1.1), encoded by got:AXE85_04365.
- Mercaptopyruvate + L-Glutamate <=> 2-Oxoglutarate + L-Cysteine in the cytosol. CGT (EC 2.6.1.1, 2.6.1.3), encoded by got:AXE85_04365.
- L-Cysteine + O-Acetyl-L-homoserine => Acetate + H+ + Cystathionine in the cytosol. O-Acetyl-L-Homoserine Succinate-Lyase (Adding Cysteine) (EC 2.5.1.48), encoded by ser:SERP0037.
- L-Cysteine + O-Succinyl-L-homoserine => Succinate + H+ + (2R)-2-azaniumyl-4-{[(2R)-2-azaniumyl-2-carboxylatoethyl]sulfanyl}butanoate in the cytosol. O-Succinylhomoserine (Thiol)-Lyase (EC 2.5.1.48, 4.2.99.9), encoded by ser:SERP0037.
- (2R)-2-azaniumyl-4-{[(2R)-2-azaniumyl-2-carboxylatoethyl]sulfanyl}butanoate + H2O => Homocysteine + NH3 + Pyruvate in the cytosol. Beta-cystathionase (EC 4.4.1.8), encoded by ser:SERP0036 or fpe:Ferpe_0257.
- Homocysteine + 5-Methyltetrahydropteroyltri-L-glutamate => L-Methionine + Tetrahydropteroyltri-L-glutamate in the cytosol. 5-Methyltetrahydropteroyltriglutamate---Homocysteine S-Methyltransferase (EC 2.1.1.14), encoded by ser:SERP0034.
- H2O + ATP + L-Methionine => Phosphate + PPi + S-Adenosyl-L-methionine + H+ in the cytosol. Methionine Adenosyltransferase (EC 2.5.1.6), encoded by ser:SERP1352.
- DNA cytosine + S-Adenosyl-L-methionine <=> DNA 5-methylcytosine + S-Adenosyl-homocysteine + H+ in the cytosol. DNA (cytosine-5-)-methyltransferase (EC 2.1.1.37), encoded by ank:AnaeK_3948 or ser:SERP1523.
- H2O + S-Adenosyl-homocysteine <=> S-Ribosylhomocysteine + Adenine in the cytosol. S-Adenosyl-L-homocysteine homocysteinylribohydrolase (EC 3.2.2.9), encoded by ser:SERP1166.
- 5-Methylthioadenosine + H2O <=> 5-Methylthio-D-ribose + Adenine in the cytosol. 5'-methylthioadenosine nucleosidase (EC 3.2.2.16, 3.2.2.9), encoded by ser:SERP1166.
- methylthioribose-1-phosphate + Adenine => Phosphate + 5-Methylthioadenosine in the cytosol. S-Methyl-5'-Thioadenosine:Phosphate S-Methyl-5-Thio-Alpha-D-Ribosyl-Transferase (EC 2.4.2.28), encoded by thef:E1B22_09150.
- S-Ribosylhomocysteine => N-(3-Oxododecanoyl)homoserine lactone + Homocysteine in the cytosol. S-(5-deoxy-D-ribos-5-yl)-L-homocysteine homocysteine-lyase[(4S)-4,5-dihydroxypentan-2,3-dione-forming] (EC 4.4.1.21), encoded by ser:SERP1741.
- H2O + L-Methionine + trdox <=> L-Methionine S-oxide + trdrd in the cytosol. L-methionine:oxidized-thioredoxin S-oxidoreductase (EC 1.8.4.13, 1.8.4.14), encoded by ser:SERP1282.
- (2R)-3-Sulfolactate + NAD <=> NADH + H+ + 3-Sulfopyruvate in the cytosol. (R)-2-hydroxyacid:NAD+ oxidoreductase (EC 1.1.1.272, 1.1.1.337), encoded by ser:SERP0347.
- 3-Mercaptolactate + NAD <=> NADH + H+ + Mercaptopyruvate in the cytosol. 3-Mercaptolactate:NAD+ oxidoreductase (EC 1.1.1.27), encoded by ser:SERP2156.
- L-Homoserine + Succinyl-CoA => O-Succinyl-L-homoserine + CoA in the cytosol. Homoserine O-Succinyltransferase (EC 2.3.1.46), encoded by ssyi:EKG83_28255 or ser:SERP2541.
- H2O + O-Succinyl-L-homoserine => NH3 + Succinate + H+ + 2-Oxobutyrate in the cytosol. METBALT-RXN (EC 2.5.1.48, 4.3.1.-), encoded by ser:SERP0037.
- Acetyl-CoA + L-Homoserine => CoA + O-Acetyl-L-homoserine in the cytosol. Acetyl-CoA:L-homoserine O-acetyltransferase (EC 2.3.1.31), encoded by ssyi:EKG83_28255 or ser:SERP2541.
- L-Serine <=> Dehydroalanine + H2O in the cytosol. L-Serine hydro-lyase (deaminating) (EC 4.3.1.17), encoded by ser:SERP2095 or ser:SERP2094.